A KEGG organism pathway
Organism: Chlamydia pneumoniae AR39 (Prokaryotes > Bacteria > Chlamydiota > Chlamydia)
Derived from the reference map by orthology, which does not show that the pathway is active here.

Interactions and regulation (reference wiring, genes placed by orthology)
Key: -> activation, -| inhibition, => induced expression, =| repressed expression, --- binding, -+- dissociation, ..> indirect effect, -/- lost interaction, ... state change.
CP_0097 [lpxA] -> KDO2-lipid A

Genes
CP_0337: N-acetylmuramoyl-L-alanine amidase, putative [K01448; EC 3.5.1.28]
CP_0877: serine protease, HtrA/DegQ/DegS family [K04771; EC 3.4.21.107]
CP_0097: acyl-(acyl-carrier-protein)--UDP-N-acetylglucosamine o-acyltransferase [K00677; EC 2.3.1.129]

The pathway described above: Cationic antimicrobial peptide (CAMP) resistance - Chlamydia pneumoniae AR39
KEGG pathway cpa01503
Class: Human Diseases > Drug resistance: antimicrobial
